Pathway: Homologous recombination - Stutzerimonas stutzeri DSM 10701
KEGG pathway psj03440
Organism: Stutzerimonas stutzeri DSM 10701 (Prokaryotes > Bacteria > other Gammaproteobacteria > Stutzerimonas)
Derived from the reference map by orthology, which does not show that the pathway is active here.
Class: Genetic Information Processing > Replication and repair

[Genes]
- PSJM300_13105: single-stranded-DNA-specific exonuclease RecJ [K07462; EC 3.1.-.-]
- PSJM300_16775: single-stranded DNA-binding protein [K03111]
- recF (PSJM300_00015): recombination protein F [K03629]
- recO (PSJM300_04815): DNA repair protein RecO [K03584]
- recR (PSJM300_11260): recombination protein RecR [K06187]
- recA (PSJM300_05545): recombinase A [K03553]
- PSJM300_00690: DNA polymerase I [K02335; EC 2.7.7.7]
- ruvA (PSJM300_07315): Holliday junction DNA helicase RuvA [K03550]
- ruvB (PSJM300_07320): Holliday junction DNA helicase RuvB [K03551; EC 5.6.2.4]
- ruvC (PSJM300_07310): Holliday junction resolvase [K01159; EC 3.1.21.10]
- PSJM300_00820: ATP-dependent DNA helicase RecG [K03655; EC 5.6.2.4]
- PSJM300_18770: exodeoxyribonuclease V subunit beta [K03582; EC 3.1.11.5]
- PSJM300_18775: exodeoxyribonuclease V subunit gamma [K03583; EC 3.1.11.5]
- PSJM300_18765: exodeoxyribonuclease V subunit alpha [K03581; EC 3.1.11.5]
- dnaE (PSJM300_13920): DNA polymerase III subunit alpha [K02337; EC 2.7.7.7]
- PSJM300_00010: DNA polymerase III subunit beta [K02338; EC 2.7.7.7]
- PSJM300_11270: DNA polymerase III subunits gamma and tau [K02343; EC 2.7.7.7]
- holA (PSJM300_17150): DNA polymerase III subunit delta [K02340; EC 2.7.7.7]
- PSJM300_12770: DNA polymerase III subunit delta' [K02341; EC 2.7.7.7]
- PSJM300_01935: DNA polymerase III subunit epsilon [K02342; EC 2.7.7.7]
- PSJM300_10210: DNA polymerase III subunit epsilon [K02342; EC 2.7.7.7]
- PSJM300_05695: DNA polymerase III subunit chi [K02339; EC 2.7.7.7]
- PSJM300_02680: primosome assembly protein PriA [K04066; EC 5.6.2.4]
